# Cardiolipin Biosynthesis CL(14:1(9Z)/18:2(9Z,12Z)/18:3(9Z,12Z,15Z)/22:0) (SMP0097557, PW098580)

Organism: Drosophila melanogaster
Category: Metabolite Pathway / Metabolic

## Description
Cardiolipin (CL) is an important component of the inner mitochondrial membrane where it constitutes about 20% of the total lipid composition. It is essential for the optimal function of numerous enzymes that are involved in mitochondrial energy metabolism (Wikipedia). Cardiolipin biosynthesis occurs mainly in the mitochondria, but there also exists an alternative synthesis route for CDP-diacylglycerol that takes place in the endoplasmic reticulum. This second route may supplement this pathway. All membrane-localized enzymes are coloured dark green in the image. First, dihydroxyacetone phosphate (or glycerone phosphate) from glycolysis is used by the cytosolic enzyme glycerol-3-phosphate dehydrogenase [NAD(+)] to synthesize sn-glycerol 3-phosphate. Second, the mitochondrial outer membrane enzyme glycerol-3-phosphate acyltransferase esterifies an acyl-group to the sn-1 position of sn-glycerol 3-phosphate to form 1-acyl-sn-glycerol 3-phosphate (lysophosphatidic acid or LPA). Third, the enzyme 1-acyl-sn-glycerol-3-phosphate acyltransferase converts LPA into phosphatidic acid (PA or 1,2-diacyl-sn-glycerol 3-phosphate) by esterifying an acyl-group to the sn-2 position of the glycerol backbone. PA is then transferred to the inner mitochondrial membrane to continue cardiolipin synthesis. Fourth, magnesium-dependent phosphatidate cytidylyltransferase catalyzes the conversion of PA into CDP-diacylglycerol. Fifth, CDP-diacylglycerol--glycerol-3-phosphate 3-phosphatidyltransferase synthesizes phosphatidylglycerophosphate (PGP). Sixth, phosphatidylglycerophosphatase and protein-tyrosine phosphatase dephosphorylates PGP to form phosphatidylglycerol (PG). Last, cardiolipin synthase catalyzes the synthesis of cardiolipin by transferring a phosphatidyl group from a second CDP-diacylglycerol to PG. It requires a divalent metal cation cofactor.

## Reactions and transport
1. NADH + Dihydroxyacetone phosphate + Hydrogen Ion => NAD + Glycerol 3-phosphate; catalysed by Glycerol-3-phosphate dehydrogenase [NAD(+)], cytoplasmic (Gpdh)
2. Myristoleoyl-CoA + Glycerol 3-phosphate => Coenzyme A + LPA(14:1(9Z)/0:0); catalysed by BcDNA.GH07066 (mino)
3. Linoleoyl-CoA + LPA(14:1(9Z)/0:0) => Coenzyme A + PA(14:1(9Z)/18:2(9Z,12Z)); catalysed by 1-acyl-sn-glycerol-3-phosphate acyltransferase (Agpat1)
4. Transport: PA(14:1(9Z)/18:2(9Z,12Z)) [Mitochondrial Outer Membrane] => PA(14:1(9Z)/18:2(9Z,12Z)) [Mitochondrial Inner Membrane]
5. Cytidine triphosphate + PA(14:1(9Z)/18:2(9Z,12Z)) => CDP-DG(14:1(9Z)/18:2(9Z,12Z)) + Pyrophosphate; catalysed by Phosphatidate cytidylyltransferase (CdsA-RA); EC 2.7.7.41
6. CDP-DG(14:1(9Z)/18:2(9Z,12Z)) + Glycerol 3-phosphate => Cytidine monophosphate + PGP(14:1(9Z)/18:2(9Z,12Z)); catalysed by CDP-diacylglycerol--glycerol-3-phosphate 3-phosphatidyltransferase (PL D); EC 2.7.8.5
7. Water + PGP(14:1(9Z)/18:2(9Z,12Z)) => PG(14:1(9Z)/18:2(9Z,12Z)) + Phosphate; catalysed by Phosphatidylglycerophosphatase and protein-tyrosine phosphatase 1 (PTPMT1)
8. CDP-DG(18:3(9Z,12Z,15Z)/22:0) + PG(14:1(9Z)/18:2(9Z,12Z)) => Cytidine monophosphate + CL(14:1(9Z)/18:2(9Z,12Z)/18:3(9Z,12Z,15Z)/22:0); catalysed by Probable cardiolipin synthase (CMP-forming) (CLS)

## Linked pathways
Glycolysis via Dihydroxyacetone phosphate

## Proteins
Phosphatidate cytidylyltransferase (CdsA-RA, B6IDT4); BcDNA.GH07066 (mino, Q9Y137); 1-acyl-sn-glycerol-3-phosphate acyltransferase (Agpat1, Q9VYJ4); Glycerol-3-phosphate dehydrogenase [NAD(+)], cytoplasmic (Gpdh, Q9VML0); CDP-diacylglycerol--glycerol-3-phosphate 3-phosphatidyltransferase (PL D, Q9VE36); Phosphatidylglycerophosphatase and protein-tyrosine phosphatase 1 (PTPMT1, Q9VCI6); Probable cardiolipin synthase (CMP-forming) (CLS, Q9VBN4)

## Metabolites
CDP-DG(14:1(9Z)/18:2(9Z,12Z)); CDP-DG(18:3(9Z,12Z,15Z)/22:0); CL(14:1(9Z)/18:2(9Z,12Z)/18:3(9Z,12Z,15Z)/22:0); Coenzyme A; Cytidine monophosphate; Cytidine triphosphate; Dihydroxyacetone phosphate; Glycerol 3-phosphate; Hydrogen Ion; LPA(14:1(9Z)/0:0); Linoleoyl-CoA; Myristoleoyl-CoA; NAD; NADH; PA(14:1(9Z)/18:2(9Z,12Z)); PG(14:1(9Z)/18:2(9Z,12Z)); PGP(14:1(9Z)/18:2(9Z,12Z)); Phosphate; Pyrophosphate; Water

## References
PMID 21676256, PMID 22409430, PMID 21985965, PMID 10731132, PMID 12537568, PMID 12537572